Path2Models BMID000000142741: Porphyrin and chlorophyll metabolism
Organism: Neisseria meningitidis serogroup B (strain M04-240196)
14 reactions and 12 genes.
The model assigns no subsystems; reactions are grouped by the KEGG pathway of their KEGG reaction, so a group may be only a fragment of its pathway. Arrows are two-way because the pipeline did not curate directions.

reaction | equation | compartment | EC | gene rule | PMID
MNXR55401_i: protoheme ferro-lyase (protoporphyrin-forming) | 2 H(+) + heme b <-> Fe(2+) + Protoporphyrin | intracellular | 4.99.1.1 | NMBM04240196_1449 | -
MNXR55914_i: S-Adenosyl-L-methionine:uroporphyrin-III C-methyltransferase | H(+) + 2 H(+) + siroheme <-> Fe(2+) + sirohydrochlorin | intracellular | 4.99.1.4 | NMBM04240196_1007 | -
MNXR32398_i: S-Adenosyl-L-methionine:uroporphyrin-III C-methyltransferase | H(+) + NADH(2-) + sirohydrochlorin <-> NAD(+) + dihydrosirohydrochlorin | intracellular | 1.3.1.76, 2.1.1.107 | NMBM04240196_1007 | -
MNXR32574_i: S-adenosyl-L-methionine:uroporphyrin-III C-methyltransferase | H(+) + 2 S-adenosyl-L-homocysteine + dihydrosirohydrochlorin <-> 2 S-adenosyl-L-methionine + uroporphyrinogen III(8-) | intracellular | 2.1.1.107 | NMBM04240196_1007 or NMBM04240196_1386 | -
MNXR1273_i: coproporphyrinogen-III:S-adenosyl-L-methionine oxidoreductase(decarboxylating) | 2 CO(2) + 2 5'-deoxyadenosine + protoporphyrinogen(2-) + 2 L-methionine zwitterion <-> 2 S-adenosyl-L-methionine + coproporphyrinogen III(4-) | intracellular | 1.3.99.22 | NMBM04240196_0389 or NMBM04240196_1502 | -
MNXR5288_i: Uroporphyrinogen-III carboxy-lyase | 4 H(+) + uroporphyrinogen III(8-) <-> 4 CO(2) + coproporphyrinogen III(4-) | intracellular | 4.1.1.37 | NMBM04240196_1383 | -
MNXR5289_i: Uroporphyrinogen I carboxy-lyase | 4 H(+) + uroporphyrinogen I <-> 4 CO(2) + coproporphyrinogen I | intracellular | 4.1.1.37 | NMBM04240196_1383 | -
MNXR1272_i: Coproporphyrinogen:oxygen oxidoreductase(decarboxylating) | 2 H(+) + dioxygen + coproporphyrinogen III(4-) <-> 2 CO(2) + 2 H2O + protoporphyrinogen(2-) | intracellular | 1.3.3.3 | NMBM04240196_0389 or NMBM04240196_1502 | -
MNXR5287_i: Hydroxymethylbilane hydro-lyase(cyclizing) | H2O + uroporphyrinogen III(8-) <-> preuroporphyrinogen(8-) | intracellular | 4.2.1.75 | NMBM04240196_1387 | -
MNXR2980_i: porphobilinogen:(4-[2-carboxyethyl]-3-[carboxymethyl]pyrrol-2-yl)methyltransferase (hydrolysing) | H2O + 4 porphobilinogen(1-) <-> 4 NH4(+) + preuroporphyrinogen(8-) | intracellular | 2.5.1.61, 4.2.1.24, 4.3.1.8 | NMBM04240196_1626 | -
MNXR4380_i: 5-aminolevulinate hydro-lyase (adding 5-aminolevulinate and cyclizing; porphobilinogen-forming) | H(+) + 2 H2O + porphobilinogen(1-) <-> 2 5-aminolevulinate | intracellular | 4.2.1.24 | NMBM04240196_1364 | -
MNXR2422_i: (S)-4-Amino-5-oxopentanoate 4,5-aminomutase | 5-aminolevulinate <-> (S)-4-amino-5-oxopentanoic acid zwitterion | intracellular | 5.4.3.8 | NMBM04240196_1803 | -
MNXR48203_i: L-glutamate-semialdehyde: NADP+ oxidoreductase(L-glutamyl-tRNA(Glu)-forming) | H(+) + NADPH + L-glutamyl-tRNA(Glu) <-> (S)-4-amino-5-oxopentanoic acid zwitterion + NADP(+) + tRNA(Glu) | intracellular | 1.2.1.70 | NMBM04240196_1589 | -
MNXR48752_i: L-glutamate:tRNA(Glu) ligase (AMP-forming) | ATP + L-glutamate + tRNA(Glu) <-> diphosphate(3-) + AMP + L-glutamyl-tRNA(Glu) | intracellular | 6.1.1.17, 6.1.1.24 | NMBM04240196_0003 | -

Genes: NMBM04240196_0389, NMBM04240196_1502, NMBM04240196_1449, NMBM04240196_1383, NMBM04240196_1387, NMBM04240196_1007, NMBM04240196_1386, NMBM04240196_1626, NMBM04240196_1364, NMBM04240196_1803, NMBM04240196_1589, NMBM04240196_0003